# Inositol phosphate metabolism - Xylella fastidiosa Temecula1
KEGG pathway xft00562
Organism: Xylella fastidiosa Temecula1 (Prokaryotes > Bacteria > other Gammaproteobacteria > Xylella)
Derived from the reference map by orthology, which does not show that the pathway is active here.
Class: Metabolism > Carbohydrate metabolism

Reactions
1D-myo-Inositol 3-phosphate => myo-Inositol. 1D-myo-Inositol 3-phosphate + H2O <=> myo-Inositol + Orthophosphate (R01187, EC 3.1.3.25). Catalysed by myo-inositol-1(or 4)-monophosphatase: suhB (PD_1493).
Inositol 1-phosphate => myo-Inositol. Inositol 1-phosphate + H2O <=> myo-Inositol + Orthophosphate (R01185, EC 3.1.3.25). Catalysed by myo-inositol-1(or 4)-monophosphatase: suhB.
Glycerone phosphate => D-Glyceraldehyde 3-phosphate. D-Glyceraldehyde 3-phosphate <=> Glycerone phosphate (R01015, EC 5.3.1.1). Catalysed by triosephosphate isomerase (TIM): tpiA (PD_0245).
myo-Inositol 4-phosphate => myo-Inositol. myo-Inositol 4-phosphate + H2O <=> myo-Inositol + Orthophosphate (R01186, EC 3.1.3.25). Catalysed by myo-inositol-1(or 4)-monophosphatase: suhB.
